Folate biosynthesis in Finegoldia magna
Subsystem of 1260.11 (emmamglass/ProbioticsAndWomensHealth), a genome-scale metabolic model of Finegoldia magna. It holds 12 reactions and 12 genes.
The model file names no subsystems; reactions are grouped by the subsystem or pathway that their identifiers have in BiGG, VMH, KEGG or MetaCyc, so a group may be only a fragment of its pathway.
Identifiers like cbei:LF65_03645 are KEGG genes, often of other species, which seem to stand in for this genome's matching genes.

1. Molybdenum Cofactor Biosynthesis Protein 1 (rxn24829_c), EC 4.1.99.18
   H2O + GTP -> 8-amino-2,12,12-trihydroxy-4,4a,5a,6,9,10,11,11a,12,12a-decahydro-[1,3,2]dioxaphosphinino[4',5':5,6]pyrano[3,2-g]pteridine 2-oxide + PPi + H+  (cytosol)
   Genes: cbei:LF65_03645 or fma:FMG_1430 or gac:GACE_1676 or tch:CHITON_0300

2. Gtp 8,9-Hydrolase (rxn00302_c), EC 3.5.4.16
   H2O + GTP -> Formamidopyrimidine nucleoside triphosphate + H+  (cytosol)
   Genes: fmo:C4N19_01830 or fma:FMG_0883

3. Formamidopyrimidine Nucleoside Triphosphate Amidohydrolase (rxn03419_c), EC 3.5.4.16
   H2O + Formamidopyrimidine nucleoside triphosphate <-> Formate + 2,5-Diaminopyrimidine nucleoside triphosphate + H+  (cytosol)
   Genes: fmo:C4N19_01830 or fma:FMG_0883

4. 2,5-Diaminopyrimidine Nucleoside Triphosphate Mutase (rxn03421_c), EC 3.5.4.16
   2,5-Diaminopyrimidine nucleoside triphosphate <-> 2,5-Diamino-6-(5'-triphosphoryl-3',4'-trihydroxy-2'-oxopentyl)- amino-4-oxopyrimidine  (cytosol)
   Genes: fmo:C4N19_01830 or fma:FMG_0883

5. 2-Amino-4-Hydroxy-6-(Erythro-1,2,3-Trihydroxypropyl) Dihydropteridine Triphosphate Hydrolase (rxn03174_c), EC 3.5.4.16
   2,5-Diamino-6-(5'-triphosphoryl-3',4'-trihydroxy-2'-oxopentyl)- amino-4-oxopyrimidine -> 7,8-Dihydroneopterin 3'-triphosphate + H2O  (cytosol)
   Genes: fmo:C4N19_01830 or fma:FMG_0883

6. Aminodeoxychorismate Synthase (rxn20499_c), EC 2.6.1.85
   L-Glutamine + Chorismate <-> L-Glutamate + ADC  (cytosol)
   Genes: fma:FMG_1052 or fma:FMG_1051

7. 7,8-dihydrofolate synthetase (rxn19488_c), EC 6.3.2.12, 6.3.2.17
   Dihydropteroate + ATP + L-Glutamate -> Dihydrofolate + ADP + Phosphate + H+  (cytosol)
   Genes: fma:FMG_1087

8. Aminodeoxychorismate Lyase (rxn19071_c), EC 4.1.3.38
   ADC -> ABEE + Pyruvate + H+  (cytosol)
   Genes: fma:FMG_1050

9. (2-amino-4-hydroxy-7,8-dihydropteridin-6-yl)methyl-diphosphate:4-aminobenzoate 2-amino-4-hydroxydihydropteridine-6-methenyltransferase (rxn30380_c), EC 2.5.1.15
   ABEE + 2-Amino-4-hydroxy-6-hydroxymethyl-7-8-dihydropteridinediphosphate -> PPi + Dihydropteroate  (cytosol)
   Genes: fma:FMG_0881

10. 2-Amino-4-hydroxy-6-hydroxymethyl-7,8-dihydropteridine:4- (rxn30369_c), EC 2.5.1.15
   ABEE + 6-hydroxymethyl dihydropterin <-> H2O + Dihydropteroate  (cytosol)
   Genes: fma:FMG_0881

11. Dihydroneopterin Aldolase (rxn30368_c), EC 4.1.2.25
   Dihydroneopterin <-> Glycolaldehyde + 6-hydroxymethyl dihydropterin  (cytosol)
   Genes: fma:FMG_0880

12. 2-amino-4-hydroxy-6-hydroxymethyldihydropteridine diphosphokinase (rxn30396_c), EC 2.7.6.3
   6-hydroxymethyl dihydropterin + ATP <-> 2-Amino-4-hydroxy-6-hydroxymethyl-7-8-dihydropteridinediphosphate + AMP + 2 H+  (cytosol)
   Genes: fma:FMG_0880